Galactose metabolism in Yersinia pseudotuberculosis serotype IB (strain PB1/+)
Subsystem of Path2Models BMID000000140483, a genome-scale metabolic model of Yersinia pseudotuberculosis serotype IB (strain PB1/+). It holds 27 reactions and 28 genes.
The model assigns no subsystems; reactions are grouped by the KEGG pathway of their KEGG reaction, so a group may be only a fragment of its pathway. Arrows are two-way because the pipeline did not curate directions.

1. alpha-D-Glucose 1-phosphate 1,6-phosphomutase, EC 5.4.2.10, 5.4.2.2, 5.4.2.5, 5.4.2.6, 5.4.2.8
   alpha-D-glucose 6-phosphate(2-) <=> alpha-D-glucose 1-phosphate(2-)  (intracellular)
   Genes: YPTS_3039 or MetaCyc_GHIH_3171_MONOMER

2. UTP:alpha-D-glucose-1-phosphate uridylyltransferase, EC 2.7.7.9
   H(+) + diphosphate(3-) + UDP-D-glucose(2-) <=> H(+) + UTP (3-) + alpha-D-glucose 1-phosphate(2-)  (intracellular)
   Genes: YPTS_1661 or YPTS_1662 or MetaCyc_GHIH_1780_MONOMER or MetaCyc_GHIH_1779_MONOMER

3. UDP-glucose:alpha-D-galactose-1-phosphate uridylyltransferase, EC 2.7.7.12
   alpha-D-galactose 1-phosphate(2-) + UDP-D-glucose(2-) <=> alpha-D-glucose 1-phosphate(2-) + UDP-alpha-D-galactose  (intracellular)
   Genes: YPTS_1248 or MetaCyc_GHIH_1366_MONOMER

4. UDP-glucose 4-epimerase, EC 5.1.3.2
   UDP-D-glucose(2-) <=> UDP-alpha-D-galactose  (intracellular)
   Genes: YPTS_1249 or MetaCyc_GHIH_1367_MONOMER

5. UTP:alpha-D-galactose-1-phosphate uridylyltransferase, EC 2.7.7.10
   H(+) + diphosphate(3-) + UDP-alpha-D-galactose <=> H(+) + UTP (3-) + alpha-D-galactose 1-phosphate(2-)  (intracellular)
   Genes: YPTS_1248

6. ATP:D-galactose 1-phosphotransferase, EC 2.7.1.6
   H(+) + alpha-D-galactose 1-phosphate(2-) + ADP <=> ATP + D-galactopyranose  (intracellular)
   Genes: YPTS_1247

7. R03634, EC 3.2.1.22
   raffinose + D-galactopyranose <=> stachyose + H2O  (intracellular)
   Genes: YPTS_1727

8. R05549, EC 3.2.1.22
   melibiose + D-galactopyranose <=> manninotriose + H2O  (intracellular)
   Genes: YPTS_1727

9. Raffinose galactohydrolase, EC 3.2.1.22
   H2O + raffinose <=> sucrose + D-galactopyranose  (intracellular)
   Genes: YPTS_1727

10. Galactosylglycerol galactohydrolase, EC 3.2.1.22
   H2O + 3-beta-D-galactosyl-sn-glycerol <=> alditol + D-galactopyranose  (intracellular)
   Genes: YPTS_1727

11. Epimelibiose galactohydrolase, EC 3.2.1.22
   H2O + Epimelibiose <=> D-mannopyranose + D-galactopyranose  (intracellular)
   Genes: YPTS_1727

12. Melibiitol galactohydrolase, EC 3.2.1.22
   H2O + 1-O-β-D-glucopyranosyl-D-mannitol <=> D-glucitol + D-galactopyranose  (intracellular)
   Genes: YPTS_1727

13. 3-O-alpha-D-Galactosyl-1D-myo-inositol galactohydrolase, EC 3.2.1.22
   H2O + alpha-D-galactosyl-(1->3)-1D-myo-inositol <=> myo-inositol + D-galactopyranose  (intracellular)
   Genes: YPTS_1727

14. Lactose galactohydrolase, EC 3.2.1.108, 3.2.1.23
   H2O + lactose <=> D-galactopyranose + alpha-D-glucose  (intracellular)
   Genes: YPTS_2494

15. ATP:alpha-D-glucose 6-phosphotransferase, EC 2.7.1.1, 2.7.1.2
   H(+) + alpha-D-glucose 6-phosphate(2-) + ADP <=> ATP + alpha-D-glucose  (intracellular)
   Genes: YPTS_2799

16. alpha-D-Glucose 6-phosphate phosphohydrolase, EC 3.1.3.9
   H2O + alpha-D-glucose 6-phosphate(2-) <=> phosphate + alpha-D-glucose  (intracellular)
   Genes: YPTS_2799

17. Galactan galactohydrolase, EC 3.2.1.23
   H2O + galactan <=> galactan + D-galactopyranose  (intracellular)
   Genes: YPTS_2494 or YPTS_3219

18. melibiose galactohydrolase, EC 3.2.1.20, 3.2.1.22
   melibiose + H2O <=> D-glucopyranose + D-galactopyranose  (intracellular)
   Genes: YPTS_1727

19. sucrose glucohydrolase, EC 3.2.1.10, 3.2.1.20, 3.2.1.26, 3.2.1.48
   sucrose + H2O <=> beta-D-fructofuranose + D-glucopyranose  (intracellular)
   Genes: YPTS_0963 or YPTS_3215

20. UTP:D-Tagatose 6-phosphate 1-phosphotransferase, EC 2.7.1.11
   2 H(+) + D-tagatose 1,6-bisphosphate + UDP <=> UTP (3-) + D-tagatofuranose 6-phosphate(2-)  (intracellular)
   Genes: YPTS_0077

21. ATP:D-tagatose-6-phosphate 1-phosphotransferase, EC 2.7.1.11, 2.7.1.144, 2.7.1.145, 2.7.1.56
   H(+) + D-tagatose 1,6-bisphosphate + ADP <=> ATP + D-tagatofuranose 6-phosphate(2-)  (intracellular)
   Genes: YPTS_0077

22. CTP:D-Tagatose 6-phosphate 1-phosphotransferase, EC 2.7.1.11
   2 H(+) + D-tagatose 1,6-bisphosphate + CDP <=> CTP(3-) + D-tagatofuranose 6-phosphate(2-)  (intracellular)
   Genes: YPTS_0077

23. ITP:D-Tagatose 6-phosphate 1-phosphotransferase, EC 2.7.1.11
   2 H(+) + D-tagatose 1,6-bisphosphate + IDP <=> ITP(3-) + D-tagatofuranose 6-phosphate(2-)  (intracellular)
   Genes: YPTS_0077

24. D-tagatose 1,6-bisphosphate D-glyceraldehyde-3-phosphate-lyase (glycerone-phosphate-forming), EC 4.1.2.40
   D-tagatose 1,6-bisphosphate <=> D-glyceraldehyde 3-phosphate + glycerone phosphate  (intracellular)
   Genes: YPTS_3197 or YPTS_3210 or MetaCyc_GHIH_3335_MONOMER

25. Protein-N(pai)-phosphohistidine:N-Acetyl-D-galactosamine N(pai)-phosphotransferase, EC 2.7.1.69
   2 H(+) + Protein histidine + N-acetyl-D-galactosamine 6-phosphate <=> N-acetyl-D-galactosamine + Protein N(pi)-phospho-L-histidine  (intracellular)
   Genes: YPTS_3199 or YPTS_3200 or YPTS_3201 or YPTS_3202

26. Protein-N(pai)-phosphohistidine:D-Galactosamine N(pai)-phosphotransferase, EC 2.7.1.69
   2 H(+) + D-galactosamine 6-phosphate + Protein histidine <=> Protein N(pi)-phospho-L-histidine + D-Chondrosamine  (intracellular)
   Genes: YPTS_3202

27. N-acetyl-D-galactosamine 6-phosphate amidohydrolase, EC 3.5.1.25
   H2O + N-acetyl-D-galactosamine 6-phosphate <=> acetate + D-galactosamine 6-phosphate  (intracellular)
   Genes: YPTS_3203 or MetaCyc_GHIH_1289_MONOMER or MetaCyc_GHIH_3341_MONOMER

Genes: YPTS_3039, MetaCyc_GHIH_3171_MONOMER, YPTS_2799, YPTS_1661, YPTS_1662, MetaCyc_GHIH_1780_MONOMER, MetaCyc_GHIH_1779_MONOMER, YPTS_1727, YPTS_0077, YPTS_3197, YPTS_3210, MetaCyc_GHIH_3335_MONOMER, YPTS_0963, YPTS_3215, YPTS_2494, YPTS_1249, MetaCyc_GHIH_1367_MONOMER, YPTS_1248, MetaCyc_GHIH_1366_MONOMER, YPTS_1247, YPTS_3219, YPTS_3199, YPTS_3200, YPTS_3201, YPTS_3202, YPTS_3203, MetaCyc_GHIH_1289_MONOMER, MetaCyc_GHIH_3341_MONOMER